Model Exported from COBRA Toolbox (hongzhonglu/yeast_GEM_multi_omics_analysis): Transport [c, er]
Organism: Saccharomyces cerevisiae S288C
27 reactions and 3 genes.

1. 1D-myo-inositol 1-phosphate transport
   1D-myo-inositol 1-phosphate (s_0127) <=> 1D-myo-inositol 1-phosphate (s_0126)  (cytoplasm)

2. ADP transport
   ADP (s_0394) <=> ADP (s_0395)  (cytoplasm)

3. ATP transport
   ATP (s_0434) <=> ATP (s_0435)  (cytoplasm)

4. CO2 transport
   CO2 (s_0456) <=> CO2 (s_0457)  (cytoplasm)

5. coenzyme A transport
   CoA (s_0529) <=> CoA (s_0530)  (cytoplasm)

6. dolichol phosphate transport
   dolichyl phosphate (s_0645) <=> dolichyl phosphate (s_0646)  (cytoplasm)

7. ergosta-5,6,22,24,(28)-tetraen-3beta-ol transport
   ergosta-5,7,22,24(28)-tetraen-3beta-ol (s_0662) <=> ergosta-5,7,22,24(28)-tetraen-3beta-ol (s_0663)  (cytoplasm)

8. ergosterol transport
   ergosterol (s_0667) <=> ergosterol (s_0666)  (cytoplasm)

9. H+ diffusion
   H+ (s_0794) <=> H+ (s_0795)  (cytoplasm)

10. hexacosanoyl-CoA transport
   hexacosanoyl-CoA (s_0816) <=> hexacosanoyl-CoA (s_0817)  (cytoplasm)

11. mannan transport
   mannan (s_1107) <=> mannan (s_1108)  (cytoplasm)

12. NADP(+) transport
   NADP(+) (s_1207) <=> NADP(+) (s_1208)  (cytoplasm)

13. NADPH transport
   NADPH (s_1212) <=> NADPH (s_1213)  (cytoplasm)

14. O2 transport
   oxygen (s_1275) <=> oxygen (s_1276)  (cytoplasm)

15. palmitoyl-CoA transport
   palmitoyl-CoA (s_1302) <=> palmitoyl-CoA (s_1303)  (cytoplasm)

16. squalene transport
   squalene (s_1447) <=> squalene (s_1448)  (cytoplasm)

17. squalene-2,3-epoxide transport
   (S)-2,3-epoxysqualene (s_0038) <=> (S)-2,3-epoxysqualene (s_0037)  (cytoplasm)

18. tetracosanoyl-CoA transport
   tetracosanoyl-CoA (s_1479) <=> tetracosanoyl-CoA (s_1480)  (cytoplasm)

19. water diffusion
   H2O (s_0803) <=> H2O (s_0804)  (cytoplasm)
   Genes: AQY2 or AQY1

20. long-chain base transport
   long-chain base backbone (s_3726) => long-chain base backbone (s_3727)  (cytoplasm)
   Note: pseudo-reaction part of the SLIMEr formalism (PR #112); units in mg/gDWh

21. long-chain base phosphate transport
   long-chain base phosphate backbone (s_3728) => long-chain base phosphate backbone (s_3729)  (cytoplasm)
   Note: pseudo-reaction part of the SLIMEr formalism (PR #112); units in mg/gDWh

22. Manganese-transporting ATPase 1 (EC 3.6.3.-)
   ATP + H2O + Mn(2+) <=> ADP + H+ + phosphate + Mn(2+)  (cytoplasm)
   Genes: SPF1
   Note: added after new annotation (PR #142)

23. acetate transport
   acetate (s_0362) <=> acetate (s_0363)  (cytoplasm)

24. O-phosphoethanolamine transport
   H+ (s_0794) + O-phosphoethanolamine (s_1239) <=> H+ (s_0795) + O-phosphoethanolamine (s_1240)  (cytoplasm)

25. UMP transport
   UMP (s_1545) <=> UMP (s_3781)  (cytoplasm)

26. glutathione transport
   glutathione (s_0750) <=> glutathione (s_3831)  (cytoplasm)

27. UDP-D-glucose transport
   UDP-D-glucose (s_1543) <=> UDP-D-glucose (s_4015)  (cytoplasm)